A KEGG organism pathway
Organism: Chlamydia pecorum E58 (Prokaryotes > Bacteria > Chlamydiota > Chlamydia)
Genes are placed on KEGG's reference pathway by orthology. The organism may not use every step.

[Reactions]
* GTP => 2,5-Diamino-6-(5-phospho-D-ribosylamino)pyrimidin-4(3H)-one. GTP + 4 H2O <=> Formate + 2,5-Diamino-6-(5-phospho-D-ribosylamino)pyrimidin-4(3H)-one + 2 Orthophosphate (R00425, EC 3.5.4.25). Catalysed by 3,4-dihydroxy 2-butanone 4-phosphate synthase / GTP cyclohydrolase II: G5S_0169.
* 2,5-Diamino-6-(5-phospho-D-ribosylamino)pyrimidin-4(3H)-one => Dihydroneopterin phosphate. 2,5-Diamino-6-(5-phospho-D-ribosylamino)pyrimidin-4(3H)-one <=> Dihydroneopterin phosphate + H2O (R11072, EC 4.2.1.160). Catalysed by 2,5-diamino-6-(5-phospho-D-ribosylamino)pyrimidin-4(3H)-one isomerase/dehydratase: trpF (G5S_1085).

The pathway described above: Folate biosynthesis - Chlamydia pecorum E58
KEGG pathway cpm00790
Class: Metabolism > Metabolism of cofactors and vitamins
